Path2Models BMID000000142561: Biotin metabolism
Organism: Chlamydia psittaci Mat116
15 reactions and 10 genes.
The model assigns no subsystems; reactions are grouped by the KEGG pathway of their KEGG reaction, so a group may be only a fragment of its pathway. Arrows are two-way because the pipeline did not curate directions.

- H(+) + AMP + Holo-[carboxylase] <-> biotinyl-5'-AMP + Apo-[carboxylase] in the intracellular. Biotinyl-5'-AMP:apo-[carboxylase] ligase (AMP-forming) (EC 6.3.4.10, 6.3.4.11, 6.3.4.15, 6.3.4.9), encoded by AO9_04630.
- H(+) + ATP + biotin <-> diphosphate(3-) + biotinyl-5'-AMP in the intracellular. biotin:CoA ligase (AMP-forming) (EC 6.2.1.11, 6.3.4.10, 6.3.4.11, 6.3.4.15, 6.3.4.9), encoded by AO9_04630.
- 2 H(+) + dethiobiotin(1-) + 2 S-adenosyl-L-methionine + 2 e(-) + a sulfur acceptor <-> biotin + 2 5'-deoxyadenosine + 2 L-methionine zwitterion in the intracellular. dethiobiotin:sulfur sulfurtransferase (EC 2.8.1.6), encoded by AO9_03680.
- 3 H(+) + dethiobiotin(1-) + ADP + phosphate <-> 7,8-diaminononanoate cation + CO(2) + ATP in the intracellular. 7,8-Diaminononanoate:carbon-dioxide cyclo-ligase (EC 6.3.3.3), encoded by AO9_03690.
- H(+) + L-alanine zwitterion + pimeloyl-CoA(5-) <-> 8-amino-7-oxononanoic acid zwitterion + CoA + CO(2) in the intracellular. 6-Carboxyhexanoyl-CoA:L-alanine C-carboxyhexanoyltransferase (decarboxylating) (EC 2.3.1.47), encoded by AO9_03685 or AO9_04340.
- 8-amino-7-oxononanoic acid zwitterion + S-adenosyl-L-methionine <-> 7,8-diaminononanoate cation + S-adenosyl-4-methylthio-2-oxobutanoate in the intracellular. S-Adenosyl-L-methionine:8-amino-7-oxononanoate aminotransferase (EC 2.6.1.62), encoded by AO9_03695.
- 8-amino-7-oxononanoic acid zwitterion + CO(2) + holo-[acyl-carrier protein] <-> Pimelyl-[acyl-carrier protein] + L-alanine zwitterion in the intracellular. RXN-11484.c (EC 2.3.1.47), encoded by AO9_03685 or AO9_04340.
- CO(2) + holo-[acyl-carrier protein] + 3-Ketopimeloyl-[acp] methyl ester <-> carboxyacetyl-[acyl-carrier protein] + Glutaryl-[acp] methyl ester in the intracellular. glutaryl-[acp]-methyl-ester:malonyl-[acyl-carrier protein] C-acyltransferase (decarboxylating) (EC 2.3.1.179, 2.3.1.41), encoded by AO9_04375.
- H(+) + NADPH + Enoylglutaryl-[acp] methyl ester <-> NADP(+) + Glutaryl-[acp] methyl ester in the intracellular. glutaryl-[acp]-methyl-ester:NADP+ oxidoreductase (EC 1.3.1.10), encoded by AO9_02015.
- H(+) + NADPH + 3-Ketoglutaryl-[acp] methyl ester <-> NADP(+) + 3-Hydroxyglutaryl-[acp] methyl ester in the intracellular. 3-hydroxyglutaryl-[acp]-methyl-ester:NADP+ oxidoreductase (EC 1.1.1.100), encoded by AO9_02550.
- H2O + Enoylglutaryl-[acp] methyl ester <-> 3-Hydroxyglutaryl-[acp] methyl ester in the intracellular. 3-hydroxyglutaryl-[acp]-methyl-ester hydro-lyase (EC 4.2.1.59), encoded by AO9_00465.
- H(+) + NADPH + 3-Ketopimeloyl-[acp] methyl ester <-> NADP(+) + 3-Hydroxypimeloyl-[acp] methyl ester in the intracellular. 3-hydroxypimeloyl-[acp]-methyl-ester:NADP+ oxidoreductase (EC 1.1.1.100), encoded by AO9_02550.
- H2O + Enoylpimeloyl-[acp] methyl ester <-> 3-Hydroxypimeloyl-[acp] methyl ester in the intracellular. 3-hydroxypimeloyl-[acp]-methyl-ester hydro-lyase (EC 4.2.1.59), encoded by AO9_00465.
- H(+) + NADPH + Enoylpimeloyl-[acp] methyl ester <-> Pimelyl-[acyl-carrier protein] methyl ester + NADP(+) in the intracellular. pimelyl-[acyl-carrier protein]-methyl-ester:NADP+ oxidoreductase (EC 1.3.1.10), encoded by AO9_02015.
- CO(2) + holo-[acyl-carrier protein] + 3-Ketoglutaryl-[acp] methyl ester <-> carboxyacetyl-[acyl-carrier protein] + Malonyl-[acp] methyl ester in the intracellular. malonyl-[acyl-carrier protein]-methyl-ester:malonyl-[acyl-carrier protein] C-acyltransferase (EC 2.3.1.179, 2.3.1.41), encoded by AO9_04375.

Genes: AO9_04630, AO9_03680, AO9_03690, AO9_03695, AO9_03685, AO9_04340, AO9_02550, AO9_00465, AO9_02015, AO9_04375